De Novo Triacylglycerol Biosynthesis TG(a-21:0/a-15:0/i-13:0) (SMP0038288, PW039192)

Organism: Homo sapiens
Category: Metabolic

Summary
A triglyceride (TG, triacylglycerol, TAG, or triacylglyceride) is an ester derived from glycerol and three fatty acids. Triglycerides are the main constituents of body fat in humans and other animals, as well as vegetable fat. They are also present in the blood to enable the bidirectional transference of adipose fat and blood glucose from the liver, and are a major component of human skin oils. (Wikipedia) De novo biosynthesis of triglycerides is also known as the phosphatidic acid pathway, and it is mainly associated with the liver and adipose tissue. All membrane-localized enzymes are coloured dark green in the image. First, dihydroxyacetone phosphate (or glycerone phosphate) from glycolysis is used by the cytosolic enzyme glycerol-3-phosphate dehydrogenase [NAD(+)] to synthesize sn-glycerol 3-phosphate. Second, the mitochondrial outer membrane enzyme glycerol-3-phosphate acyltransferase esterifies an acyl-group to the sn-1 position of sn-glycerol 3-phosphate to form 1-acyl-sn-glycerol 3-phosphate (lysophosphatidic acid or LPA). The next three steps are localized to the endoplasmic reticulum membrane. The enzyme 1-acyl-sn-glycerol-3-phosphate acyltransferase converts LPA into phosphatidic acid (1,2-diacyl-sn-glycerol 3-phosphate) by esterifying an acyl-group to the sn-2 position of the glycerol backbone. Next, magnesium-dependent phosphatidate phosphatase catalyzes the conversion of phosphatidic acid into diacylglycerol. Last, the enzyme diacylglycerol O-acyltransferase synthesizes triacylglycerol from diacylglycerol and a fatty acyl-CoA.

Reactions
1. NADH + Dihydroxyacetone phosphate + Hydrogen Ion => NAD + Glycerol 3-phosphate; enzyme: Glycerol-3-phosphate dehydrogenase [NAD(+)], cytoplasmic (GPD1)
2. Anteisoheneicosanoyl-CoA + Glycerol 3-phosphate => Coenzyme A + LPA(a-21:0/0:0); enzyme: Glycerol-3-phosphate acyltransferase 1, mitochondrial (GPAM)
3. Anteisopentadecanoyl-CoA + LPA(a-21:0/0:0) => Coenzyme A + PA(a-21:0/a-15:0); enzyme: 1-acyl-sn-glycerol-3-phosphate acyltransferase alpha (AGPAT1)
4. Water + PA(a-21:0/a-15:0) => DG(a-21:0/a-15:0/0:0) + Phosphate; enzyme: Phosphatidate phosphatase LPIN1 (LPIN1)
5. DG(a-21:0/a-15:0/0:0) + Isotridecanoyl-CoA => Coenzyme A + TG(a-21:0/a-15:0/i-13:0); enzyme: Diacylglycerol O-acyltransferase 1 (DGAT1)

Linked pathways
Glycolysis via Dihydroxyacetone phosphate

Proteins
Glycerol-3-phosphate acyltransferase 1, mitochondrial (GPAM, Q9HCL2); Glycerol-3-phosphate dehydrogenase [NAD(+)], cytoplasmic (GPD1, P21695); 1-acyl-sn-glycerol-3-phosphate acyltransferase alpha (AGPAT1, Q99943); Diacylglycerol O-acyltransferase 1 (DGAT1, O75907); Phosphatidate phosphatase LPIN1 (LPIN1, Q14693)

Metabolites
Anteisoheneicosanoyl-CoA; Anteisopentadecanoyl-CoA; Coenzyme A; DG(a-21:0/a-15:0/0:0); Dihydroxyacetone phosphate; Glycerol 3-phosphate; Hydrogen Ion; Isotridecanoyl-CoA; LPA(a-21:0/0:0); NAD; NADH; PA(a-21:0/a-15:0); Phosphate; TG(a-21:0/a-15:0/i-13:0); Water

References
PMID 18238778, PMID 21873652, PMID 16214399, PMID 8944226, PMID 24549054, PMID 7772607, PMID 14702039, PMID 17974005